2-Oxocarboxylic acid metabolism - Mollisia scopiformis
KEGG pathway psco01210
Organism: Mollisia scopiformis (Eukaryotes > Fungi > Ascomycetes > Leotiomycetes)
Genes are placed on KEGG's reference pathway by orthology. The organism may not use every step.
Class: Pathway map

2-Oxocarboxylic acids, also called 2-oxo acids and alpha-keto acids, are the most elementary set of metabolites that includes pyruvate (2-oxopropanoate), 2-oxobutanoate, oxaloacetate (2-oxosuccinate) and 2-oxoglutarate. This diagram illustrates the architecture of chain extension and modification reaction modules for 2-oxocarboxylic acids. The chain extension module RM001 is a tricarboxylic pathway where acetyl-CoA derived carbon is used to extend the chain length by one. The chain modification modules RM002 (including RM032) and RM033, together with a reductive amination step (RC00006 or RC00036), generate basic and branched-chain amino acids, respectively. The modification module RM030 is used in the biosynthesis of glucosinolates, a class of plant secondary metabolites, for conversion to oxime followed by addition of thio-glucose moiety. Furthermore, the chain extension from 2-oxoadipate to 2-oxosuberate is followed by coenzyme B biosynthesis in methonogenic archaea.

## Valine/isoleucine biosynthesis, pyruvate => valine / 2-oxobutanoate => isoleucine (module M00019, complete in this genome)
1. Pyruvate => (S)-2-Acetolactate. (S)-2-Acetolactate + CO2 <=> 2 Pyruvate (R00226, EC 2.2.1.6). Catalysed by acetolactate synthase I/II/III large subunit: LY89DRAFT_691588, LY89DRAFT_762187; acetolactate synthase I/III small subunit: LY89DRAFT_653813.
2. (S)-2-Acetolactate <=> 3-Hydroxy-3-methyl-2-oxobutanoic acid (R05071, EC 1.1.1.86). Catalysed by ketol-acid reductoisomerase: LY89DRAFT_673741.
3. 3-Hydroxy-3-methyl-2-oxobutanoic acid => (R)-2,3-Dihydroxy-3-methylbutanoate. (R)-2,3-Dihydroxy-3-methylbutanoate + NADP+ <=> 3-Hydroxy-3-methyl-2-oxobutanoic acid + NADPH + H+ (R04440, EC 1.1.1.86). Catalysed by ketol-acid reductoisomerase: LY89DRAFT_673741.
Alternative to steps 2-3: (S)-2-Acetolactate => (R)-2,3-Dihydroxy-3-methylbutanoate. (R)-2,3-Dihydroxy-3-methylbutanoate + NADP+ <=> (S)-2-Acetolactate + NADPH + H+ (R04439, EC 1.1.1.86). Catalysed by ketol-acid reductoisomerase: LY89DRAFT_673741.
4. (R)-2,3-Dihydroxy-3-methylbutanoate => 3-Methyl-2-oxobutanoic acid. (R)-2,3-Dihydroxy-3-methylbutanoate <=> 3-Methyl-2-oxobutanoic acid + H2O (R04441, EC 4.2.1.9). Catalysed by dihydroxy-acid dehydratase: LY89DRAFT_391300, LY89DRAFT_683213.
5. 3-Methyl-2-oxobutanoic acid <=> L-Valine. L-Valine + 2-Oxoglutarate <=> 3-Methyl-2-oxobutanoic acid + L-Glutamate (R01214, EC 2.6.1.42). Catalysed by branched-chain amino acid aminotransferase: LY89DRAFT_575293, LY89DRAFT_587773, LY89DRAFT_680494, LY89DRAFT_705564.
6. New starting compound: 2-Oxobutanoate => (S)-2-Aceto-2-hydroxybutanoate. Pyruvate + 2-Oxobutanoate <=> (S)-2-Aceto-2-hydroxybutanoate + CO2 (R08648, EC 2.2.1.6). Catalysed by acetolactate synthase I/II/III large subunit: LY89DRAFT_691588, LY89DRAFT_762187; acetolactate synthase I/III small subunit: LY89DRAFT_653813.
7. (S)-2-Aceto-2-hydroxybutanoate <=> (R)-3-Hydroxy-3-methyl-2-oxopentanoate (R05069, EC 1.1.1.86). Catalysed by ketol-acid reductoisomerase: LY89DRAFT_673741.
8. (R)-3-Hydroxy-3-methyl-2-oxopentanoate => (R)-2,3-Dihydroxy-3-methylpentanoate. (R)-2,3-Dihydroxy-3-methylpentanoate + NADP+ <=> (R)-3-Hydroxy-3-methyl-2-oxopentanoate + NADPH + H+ (R05068, EC 1.1.1.86). Catalysed by ketol-acid reductoisomerase: LY89DRAFT_673741.
9. (R)-2,3-Dihydroxy-3-methylpentanoate => (S)-3-Methyl-2-oxopentanoic acid. (R)-2,3-Dihydroxy-3-methylpentanoate <=> (S)-3-Methyl-2-oxopentanoic acid + H2O (R05070, EC 4.2.1.9). Catalysed by dihydroxy-acid dehydratase: LY89DRAFT_391300, LY89DRAFT_683213.
10. (S)-3-Methyl-2-oxopentanoic acid <=> L-Isoleucine. L-Isoleucine + 2-Oxoglutarate <=> (S)-3-Methyl-2-oxopentanoic acid + L-Glutamate (R02199, EC 2.6.1.42). Catalysed by branched-chain amino acid aminotransferase: LY89DRAFT_575293, LY89DRAFT_587773, LY89DRAFT_680494, LY89DRAFT_705564.

## Citrate cycle, first carbon oxidation, oxaloacetate => 2-oxoglutarate (module M00010, complete in this genome)
1. Oxaloacetate + Acetyl-CoA => Citrate. Citrate + CoA <=> Acetyl-CoA + H2O + Oxaloacetate (R00351, EC 2.3.3.1). Catalysed by citrate synthase: LY89DRAFT_711644.
2. Citrate => Isocitrate. Citrate <=> cis-Aconitate + H2O (R01325, EC 4.2.1.3). Catalysed by aconitate hydratase: LY89DRAFT_206709, LY89DRAFT_686397. Then: Isocitrate <=> cis-Aconitate + H2O (R01900, EC 4.2.1.3). Catalysed by aconitate hydratase: LY89DRAFT_206709, LY89DRAFT_686397. Alternatively: Citrate <=> Isocitrate (R01324, EC 4.2.1.3). Catalysed by aconitate hydratase: LY89DRAFT_206709, LY89DRAFT_686397.
3. Isocitrate => 2-Oxoglutarate. Isocitrate + NADP+ <=> Oxalosuccinate + NADPH + H+ (R01899, EC 1.1.1.42). Catalysed by isocitrate dehydrogenase: LY89DRAFT_734920. Then: Oxalosuccinate <=> 2-Oxoglutarate + CO2 (R00268, EC 1.1.1.42). Catalysed by isocitrate dehydrogenase: LY89DRAFT_734920. Alternatively: Isocitrate + NADP+ <=> 2-Oxoglutarate + CO2 + NADPH + H+ (R00267, EC 1.1.1.42). Catalysed by isocitrate dehydrogenase: LY89DRAFT_734920. Alternatively: Isocitrate + NAD+ <=> 2-Oxoglutarate + CO2 + NADH + H+ (R00709, EC 1.1.1.41). Catalysed by isocitrate dehydrogenase (NAD+): LY89DRAFT_689618, LY89DRAFT_714514.

## Ornithine biosynthesis, glutamate => ornithine (module M00028, complete in this genome)
1. L-Glutamate => N-Acetyl-L-glutamate. Acetyl-CoA + L-Glutamate <=> CoA + N-Acetyl-L-glutamate (R00259, EC 2.3.1.1). Catalysed by amino-acid N-acetyltransferase: LY89DRAFT_585188; glutamate N-acetyltransferase / amino-acid N-acetyltransferase: LY89DRAFT_674259, LY89DRAFT_711201.
2. N-Acetyl-L-glutamate => N-Acetyl-L-glutamate 5-phosphate. ATP + N-Acetyl-L-glutamate <=> ADP + N-Acetyl-L-glutamate 5-phosphate (R02649, EC 2.7.2.8). Catalysed by N-acetyl-gamma-glutamyl-phosphate reductase / acetylglutamate kinase: LY89DRAFT_777105.
3. N-Acetyl-L-glutamate 5-phosphate => N-Acetyl-L-glutamate 5-semialdehyde. N-Acetyl-L-glutamate 5-semialdehyde + Orthophosphate + NADP+ <=> N-Acetyl-L-glutamate 5-phosphate + NADPH + H+ (R03443, EC 1.2.1.38). Catalysed by N-acetyl-gamma-glutamyl-phosphate reductase / acetylglutamate kinase: LY89DRAFT_777105.
4. N-Acetyl-L-glutamate 5-semialdehyde => N-Acetylornithine. N-Acetylornithine + 2-Oxoglutarate <=> N-Acetyl-L-glutamate 5-semialdehyde + L-Glutamate (R02283, EC 2.6.1.11). Catalysed by acetylornithine aminotransferase: LY89DRAFT_721451.
5. N-Acetylornithine => L-Ornithine. N-Acetylornithine + H2O <=> Acetate + L-Ornithine (R00669, EC 3.5.1.16). Catalysed by acetylornithine deacetylase: LY89DRAFT_711337, LY89DRAFT_714200. Alternatively: N-Acetylornithine + L-Glutamate <=> L-Ornithine + N-Acetyl-L-glutamate (R02282, EC 2.3.1.35). Catalysed by glutamate N-acetyltransferase / amino-acid N-acetyltransferase: LY89DRAFT_674259, LY89DRAFT_711201.

## Lysine biosynthesis, 2-oxoglutarate => 2-oxoadipate (module M00433, complete in this genome)
1. 2-Oxoglutarate + Acetyl-CoA => (R)-2-Hydroxybutane-1,2,4-tricarboxylate. Acetyl-CoA + H2O + 2-Oxoglutarate <=> (R)-2-Hydroxybutane-1,2,4-tricarboxylate + CoA (R00271, EC 2.3.3.14). Catalysed by homocitrate synthase: LY89DRAFT_684190.
2. (R)-2-Hydroxybutane-1,2,4-tricarboxylate => (Z)-But-1-ene-1,2,4-tricarboxylate. (R)-2-Hydroxybutane-1,2,4-tricarboxylate <=> (Z)-But-1-ene-1,2,4-tricarboxylate + H2O (R03444, EC 4.2.1.-). Catalysed by homoaconitase: LY89DRAFT_786269.
3. (Z)-But-1-ene-1,2,4-tricarboxylate => Homoisocitrate. Homoisocitrate <=> (Z)-But-1-ene-1,2,4-tricarboxylate + H2O (R04371, EC 4.2.1.36). Catalysed by homoaconitate hydratase: LY89DRAFT_738951.
4. Homoisocitrate => 2-Oxoadipate. Homoisocitrate + NAD+ <=> 2-Oxoadipate + CO2 + NADH + H+ (R01934, EC 1.1.1.87). Catalysed by homoisocitrate dehydrogenase: LY89DRAFT_614007.

## Leucine biosynthesis, 2-oxoisovalerate => 2-oxoisocaproate (module M00432, complete in this genome)
1. 3-Methyl-2-oxobutanoic acid + Acetyl-CoA => alpha-Isopropylmalate. alpha-Isopropylmalate + CoA <=> Acetyl-CoA + 3-Methyl-2-oxobutanoic acid + H2O (R01213, EC 2.3.3.13). Catalysed by 2-isopropylmalate synthase: LY89DRAFT_713833.
2. alpha-Isopropylmalate => (2R,3S)-3-Isopropylmalate. alpha-Isopropylmalate <=> 2-Isopropylmaleate + H2O (R03968, EC 4.2.1.33). Catalysed by 3-isopropylmalate dehydratase: LY89DRAFT_689522. Then: (2R,3S)-3-Isopropylmalate <=> 2-Isopropylmaleate + H2O (R04001, EC 4.2.1.33). Catalysed by 3-isopropylmalate dehydratase: LY89DRAFT_689522.
3. (2R,3S)-3-Isopropylmalate => 4-Methyl-2-oxopentanoate. (2R,3S)-3-Isopropylmalate + NAD+ <=> (2S)-2-Isopropyl-3-oxosuccinate + NADH + H+ (R04426, EC 1.1.1.85). Catalysed by 3-isopropylmalate dehydrogenase: LY89DRAFT_638790. Then: 4-Methyl-2-oxopentanoate + CO2 <=> (2S)-2-Isopropyl-3-oxosuccinate (R01652). Non-enzymatic.

## Further reactions
D-erythro-3-Methylmalate => 2-Oxobutanoate. 2-Oxobutanoate + CO2 + NADH + H+ <=> D-erythro-3-Methylmalate + NAD+ (R00994, EC 1.1.1.85). Catalysed by 3-isopropylmalate dehydrogenase: LY89DRAFT_638790.
L-Aspartate => 4-Phospho-L-aspartate. ATP + L-Aspartate <=> ADP + 4-Phospho-L-aspartate (R00480, EC 2.7.2.4). Catalysed by aspartate kinase: LY89DRAFT_641170, LY89DRAFT_661399.
4-Phospho-L-aspartate => L-Aspartate 4-semialdehyde. L-Aspartate 4-semialdehyde + Orthophosphate + NADP+ <=> 4-Phospho-L-aspartate + NADPH + H+ (R02291, EC 1.2.1.11). Catalysed by aspartate-semialdehyde dehydrogenase: LY89DRAFT_712104.
2-Oxoglutarate <=> L-Glutamate. L-Alanine + 2-Oxoglutarate <=> Pyruvate + L-Glutamate (R00258, EC 2.6.1.2). Catalysed by alanine transaminase: LY89DRAFT_756619.
Links 2-Oxoglutarate + L-Phenylalanine and L-Glutamate + Phenylpyruvate. L-Phenylalanine + 2-Oxoglutarate <=> Phenylpyruvate + L-Glutamate (R00694, EC 2.6.1.1, 2.6.1.5, 2.6.1.57). Catalysed by aromatic amino acid aminotransferase I / 2-aminoadipate transaminase: LY89DRAFT_633729; aspartate aminotransferase, cytoplasmic: LY89DRAFT_586788, LY89DRAFT_636034; aspartate aminotransferase, mitochondrial: LY89DRAFT_784954.
Links 2-Oxoglutarate + L-Tyrosine and L-Glutamate + 3-(4-Hydroxyphenyl)pyruvate. L-Tyrosine + 2-Oxoglutarate <=> 3-(4-Hydroxyphenyl)pyruvate + L-Glutamate (R00734, EC 2.6.1.1, 2.6.1.5, 2.6.1.57). Catalysed by aromatic amino acid aminotransferase I / 2-aminoadipate transaminase: LY89DRAFT_633729; aspartate aminotransferase, cytoplasmic: LY89DRAFT_586788, LY89DRAFT_636034; aspartate aminotransferase, mitochondrial: LY89DRAFT_784954.
2-Oxoglutarate => Succinyl-CoA. 2-Oxoglutarate + CoA + NAD+ <=> Succinyl-CoA + CO2 + NADH + H+ (R08549, EC 1.2.1.105). Catalysed by 2-oxoglutarate dehydrogenase E1 component: LY89DRAFT_685972; dihydrolipoyl dehydrogenase: LY89DRAFT_689276; 2-oxoglutarate dehydrogenase E2 component (dihydrolipoamide succinyltransferase): LY89DRAFT_655245.
Homoisocitrate => Oxaloglutarate. Homoisocitrate + NAD+ <=> Oxaloglutarate + NADH + H+ (R04862, EC 1.1.1.87). Catalysed by homoisocitrate dehydrogenase: LY89DRAFT_614007.
Oxaloglutarate => 2-Oxoadipate. Oxaloglutarate <=> 2-Oxoadipate + CO2 (R01936, EC 1.1.1.87). Catalysed by homoisocitrate dehydrogenase: LY89DRAFT_614007.
2-Oxoadipate => Glutaryl-CoA. 2-Oxoadipate + CoA + NAD+ <=> Glutaryl-CoA + CO2 + NADH + H+ (R01933, EC 1.2.1.-). Catalysed by dihydrolipoyl dehydrogenase: LY89DRAFT_689276; 2-oxoglutarate dehydrogenase E2 component (dihydrolipoamide succinyltransferase): LY89DRAFT_655245.
2-Oxoadipate <=> L-2-Aminoadipate. L-2-Aminoadipate + 2-Oxoglutarate <=> 2-Oxoadipate + L-Glutamate (R01939, EC 2.6.1.39). Catalysed by aromatic amino acid aminotransferase I / 2-aminoadipate transaminase: LY89DRAFT_633729.
Pyruvate => Acetyl-CoA. Pyruvate + CoA + NAD+ <=> Acetyl-CoA + CO2 + NADH + H+ (R00209, EC 1.2.1.104). Catalysed by pyruvate dehydrogenase E1 component subunit alpha: LY89DRAFT_660981; pyruvate dehydrogenase E1 component subunit beta: LY89DRAFT_788146; dihydrolipoyl dehydrogenase: LY89DRAFT_689276; pyruvate dehydrogenase E2 component (dihydrolipoyllysine-residue acetyltransferase): LY89DRAFT_697604.
3-Methyl-2-oxobutanoic acid => 2-Methylpropanoyl-CoA. 3-Methyl-2-oxobutanoic acid + CoA + NAD+ <=> 2-Methylpropanoyl-CoA + CO2 + NADH + H+ (R01210, EC 1.2.1.25). Catalysed by 2-oxoisovalerate dehydrogenase E1 component subunit alpha: LY89DRAFT_785646; 2-oxoisovalerate dehydrogenase E1 component subunit beta: LY89DRAFT_679829; dihydrolipoyl dehydrogenase: LY89DRAFT_689276; 2-oxoisovalerate dehydrogenase E2 component (dihydrolipoyl transacylase): LY89DRAFT_610888.
2-Oxobutanoate <=> (S)-2-Aminobutanoate. (S)-2-Aminobutanoate + 2-Oxoglutarate <=> 2-Oxobutanoate + L-Glutamate (R10991, EC 2.6.1.42). Catalysed by branched-chain amino acid aminotransferase: LY89DRAFT_575293, LY89DRAFT_587773, LY89DRAFT_680494, LY89DRAFT_705564.
(S)-3-Methyl-2-oxopentanoic acid => (S)-2-Methylbutanoyl-CoA. (S)-3-Methyl-2-oxopentanoic acid + CoA + NAD+ <=> (S)-2-Methylbutanoyl-CoA + CO2 + NADH + H+ (R03171, EC 1.2.1.25). Catalysed by 2-oxoisovalerate dehydrogenase E1 component subunit alpha: LY89DRAFT_785646; 2-oxoisovalerate dehydrogenase E1 component subunit beta: LY89DRAFT_679829; dihydrolipoyl dehydrogenase: LY89DRAFT_689276; 2-oxoisovalerate dehydrogenase E2 component (dihydrolipoyl transacylase): LY89DRAFT_610888.
Oxaloacetate <=> L-Aspartate. L-Aspartate + 2-Oxoglutarate <=> Oxaloacetate + L-Glutamate (R00355, EC 2.6.1.1). Catalysed by aspartate aminotransferase, cytoplasmic: LY89DRAFT_586788, LY89DRAFT_636034; aspartate aminotransferase, mitochondrial: LY89DRAFT_784954.
alpha-Isopropylmalate => (2R,3S)-3-Isopropylmalate. (2R,3S)-3-Isopropylmalate <=> alpha-Isopropylmalate (R10170, EC 4.2.1.33). Catalysed by 3-isopropylmalate dehydratase: LY89DRAFT_689522.
(2R,3S)-3-Isopropylmalate => 4-Methyl-2-oxopentanoate. (2R,3S)-3-Isopropylmalate + NAD+ <=> 4-Methyl-2-oxopentanoate + CO2 + NADH + H+ (R10052, EC 1.1.1.85). Catalysed by 3-isopropylmalate dehydrogenase: LY89DRAFT_638790.
4-Methyl-2-oxopentanoate <=> L-Leucine. L-Leucine + 2-Oxoglutarate <=> 4-Methyl-2-oxopentanoate + L-Glutamate (R01090, EC 2.6.1.42). Catalysed by branched-chain amino acid aminotransferase: LY89DRAFT_575293, LY89DRAFT_587773, LY89DRAFT_680494, LY89DRAFT_705564.
4-Methyl-2-oxopentanoate => 3-Methylbutanoyl-CoA. 4-Methyl-2-oxopentanoate + CoA + NAD+ <=> 3-Methylbutanoyl-CoA + CO2 + NADH + H+ (R01651, EC 1.2.1.25). Catalysed by 2-oxoisovalerate dehydrogenase E1 component subunit alpha: LY89DRAFT_785646; 2-oxoisovalerate dehydrogenase E1 component subunit beta: LY89DRAFT_679829; dihydrolipoyl dehydrogenase: LY89DRAFT_689276; 2-oxoisovalerate dehydrogenase E2 component (dihydrolipoyl transacylase): LY89DRAFT_610888.
L-Alanine <=> Pyruvate. L-Alanine + Glyoxylate <=> Pyruvate + Glycine (R00369, EC 2.6.1.44). Catalysed by alanine-glyoxylate transaminase / serine-glyoxylate transaminase / serine-pyruvate transaminase: LY89DRAFT_668516.
Links 2-Oxo-5-methylthiopentanoic acid and Homomethionine. 2-Oxo-5-methylthiopentanoic acid + L-Amino acid <=> Homomethionine + 2-Oxo acid (R08622, EC 2.6.1.-). Catalysed by branched-chain amino acid aminotransferase: LY89DRAFT_575293, LY89DRAFT_587773, LY89DRAFT_680494, LY89DRAFT_705564.
Links 2-Oxo-6-methylthiohexanoic acid and Dihomomethionine. 2-Oxo-6-methylthiohexanoic acid + L-Amino acid <=> Dihomomethionine + 2-Oxo acid (R08626, EC 2.6.1.-). Catalysed by branched-chain amino acid aminotransferase: LY89DRAFT_575293, LY89DRAFT_587773, LY89DRAFT_680494, LY89DRAFT_705564.

## Modules complete in this genome
Valine/isoleucine biosynthesis, pyruvate => valine / 2-oxobutanoate => isoleucine (M00019)
Ornithine biosynthesis, glutamate => ornithine (M00028)
Citrate cycle, first carbon oxidation, oxaloacetate => 2-oxoglutarate (M00010)
Citrate cycle, second carbon oxidation, 2-oxoglutarate => oxaloacetate (M00011)
Lysine biosynthesis, 2-oxoglutarate => 2-oxoadipate (M00433)
Leucine biosynthesis, 2-oxoisovalerate => 2-oxoisocaproate (M00432)
Pyruvate oxidation, pyruvate => acetyl-CoA (M00307)
